Alanine, aspartate and glutamate metabolism in an organism or community that the file does not name
Subsystem of FNED7-bin-9_model_KBase_model (celawson87/reverseEcology), a genome-scale metabolic model of an organism or community that the file does not name. It holds 11 reactions and 15 genes.
The model file names no subsystems; reactions are grouped by the subsystem or pathway that their identifiers have in BiGG, VMH, KEGG or MetaCyc, so a group may be only a fragment of its pathway.

reaction | equation | compartment | EC | gene rule | PMID
L-Aspartic acid:oxygen oxidoreductase (deaminating) | H2O + O2 + L-Aspartate → NH3 + H2O2 + Oxaloacetate | cytosol_0 | 1.4.3.16, 1.4.3.2 | FNED7-bin-9.genome.CDS.1695 | -
L-Aspartate:2-oxoglutarate aminotransferase | 2-Oxoglutarate + L-Aspartate ⇌ L-Glutamate + Oxaloacetate | cytosol_0 | 2.6.1.1 | FNED7-bin-9.genome.CDS.1784 or FNED7-bin-9.genome.CDS.2533 | -
L glutamine D fructose 6 phosphate isomerase deaminating | L-Glutamine + D-fructose-6-phosphate ⇌ L-Glutamate + D-Glucosamine phosphate | cytosol_0 | 2.6.1.16 | FNED7-bin-9.genome.CDS.1906 | -
4-Aminobutanoate:2-oxoglutarate aminotransferase | 2-Oxoglutarate + GABA ⇌ L-Glutamate + 4-Oxobutanoate | cytosol_0 | 2.6.1.19 | FNED7-bin-9.genome.CDS.2040 | -
L-Glutamate:ammonia ligase (ADP-forming) | ATP + NH3 + L-Glutamate → ADP + Phosphate + L-Glutamine + H+ | cytosol_0 | 6.3.1.2 | FNED7-bin-9.genome.CDS.1468 or FNED7-bin-9.genome.CDS.2263 or FNED7-bin-9.genome.CDS.2402 | -
L-Glutamine amidohydrolase | H2O + L-Glutamine → NH3 + L-Glutamate | cytosol_0 | 3.5.1.2, 3.5.1.38, 6.3.5.4 | FNED7-bin-9.genome.CDS.2081 | -
L-Glutamate:NADP+ oxidoreductase (transaminating) | NADP + 2 L-Glutamate ⇌ NADPH + 2-Oxoglutarate + L-Glutamine + H+ | cytosol_0 | 1.4.1.13 | (FNED7-bin-9.genome.CDS.2169) and (FNED7-bin-9.genome.CDS.2168) | -
Carbon dioxide ammonia ligase ADP forming carbamate phosphorylating | H2O + 2 ATP + CO2 + NH3 ⇌ 2 ADP + Phosphate + 3 H+ + Carbamoylphosphate | cytosol_0 | 6.3.4.16, 6.3.4.16- | FNED7-bin-9.genome.CDS.1578 | -
L-Alanine:NAD+ oxidoreductase (deaminating) | H2O + NAD + L-Alanine ⇌ NADH + NH3 + Pyruvate + H+ | cytosol_0 | 1.4.1.1 | FNED7-bin-9.genome.CDS.2405 | -
L-Citrulline:L-aspartate ligase (AMP-forming) | ATP + L-Aspartate + Citrulline ⇌ PPi + AMP + 2 H+ + L-Argininosuccinate | cytosol_0 | 6.3.4.5 | FNED7-bin-9.genome.CDS.2556 | -
2 Nomega L argininosuccinate arginine lyase fumarate forming | L-Argininosuccinate ⇌ L-Arginine + Fumarate | cytosol_0 | 4.3.2.1 | FNED7-bin-9.genome.CDS.2220 | -